KBase model GCF_000010405.1: Vitamin B6 metabolism
Organism: Candidatus Vesicomyidisocius calyptogenae
9 reactions and 7 genes.
The model file names no subsystems; reactions are grouped by the subsystem or pathway that their identifiers have in BiGG, VMH, KEGG or MetaCyc, so a group may be only a fragment of its pathway.

- 1-deoxy-D-xylulose5-phosphate + 3-Amino-2-oxopropyl phosphate → 2 H2O + Phosphate + H+ + Pyridoxine phosphate in the cytosol. pyridoxine 5'-phosphate synthase (EC 2.6.99.2), encoded by COSY_RS02825.
- O2 + Pyridoxine phosphate → Pyridoxal phosphate + H2O2 in the cytosol. Pyridoxine 5-phosphate:oxygen oxidoreductase (deaminating) (EC 1.4.3.5), encoded by COSY_RS02005.
- H2O + NAD + D-Erythrose4-phosphate → NADH + 2 H+ + 4-Phosphoerythronate in the cytosol. D-erythrose 4-phosphate:NAD+ oxidoreductase (EC 1.2.1.72), encoded by COSY_RS00350.
- NAD + 4-Phosphoerythronate ⇌ NADH + H+ + 2-Oxo-3-hydroxy-4-phosphobutanoate in the cytosol. 4-phospho-D-erythronate:NAD+ 2-oxidoreductase (EC 1.1.1.290), encoded by COSY_RS03185.
- 2-Oxoglutarate + 4-(Phosphonooxy)-threonine ⇌ L-Glutamate + 2-Oxo-3-hydroxy-4-phosphobutanoate in the cytosol. O-Phospho-4-hydroxy-L-threonine:2-oxoglutarate aminotransferase (EC 2.6.1.52), encoded by COSY_RS02910.
- H2O + O2 + Pyridoxamine phosphate → NH3 + Pyridoxal phosphate + H2O2 in the cytosol. Pyridoxamine-5'-phosphate:oxygen oxidoreductase (deaminating) (EC 1.4.3.5), encoded by COSY_RS02005.
- NAD + 4-(Phosphonooxy)-threonine ⇌ NADH + H+ + 2-Amino-3-oxo-4-phosphonooxybutyrate in the cytosol. NAD-dependent threonine 4-phosphate dehydrogenase (EC 1.1.1.262), encoded by COSY_RS02495.
- H2O + 4-(Phosphonooxy)-threonine → Phosphate + 4-Hydroxy-L-threonine in the cytosol. O-Phospho-4-hydroxy-L-threonine phospho-lyase (adding water) (EC 4.2.3.1), encoded by COSY_RS03550.
- L-Glutamine + Glyceraldehyde3-phosphate + D-Ribulose5-phosphate → 3 H2O + Phosphate + Pyridoxal phosphate + L-Glutamate + H+ in the cytosol. Pyridoxal 5-phosphate synthase, no gene assigned.